ecYeastGEM_Std (SysBioChalmers/workshops): Nitrogen metabolism
Organism: Saccharomyces cerevisiae S288C
6 reactions and 5 genes.

1. glutamate dehydrogenase (NAD) (No1)
   H2O + L-glutamate + NAD + 1.1574e-05 prot_P33327 -> 2-oxoglutarate + ammonium + H+ + NADH  (cytoplasm)
   Genes: GDH2

2. glutamate dehydrogenase (NADP) (arm)
   2-oxoglutarate + ammonium + H+ + NADPH -> pmet_r_0471  (cytoplasm)
   Genes: GDH3 or GDH1

3. glutamate dehydrogenase (NADP) (No1)
   pmet_r_0471 + 5.2087e-06 prot_P39708 -> H2O + L-glutamate + NADP(+)  (cytoplasm)
   Genes: GDH3

4. glutamine synthetase (No1)
   ammonium + ATP + L-glutamate + 5.2709e-06 prot_P32288 -> ADP + H+ + L-glutamine + phosphate  (cytoplasm)
   Genes: GLN1

5. glutamate synthase (NADH2) (No1)
   2-oxoglutarate + H+ + L-glutamine + NADH + 3.9683e-06 prot_Q12680 -> 2 L-glutamate + NAD  (cytoplasm)
   Genes: GLT1

6. glutamate dehydrogenase (NADP) (No2)
   pmet_r_0471 + 5.2087e-06 prot_P07262 -> H2O + L-glutamate + NADP(+)  (cytoplasm)
   Genes: GDH1